toxoflavin biosynthesis in an organism or community that the file does not name
Subsystem of output_orthofinder_from_IAI1 (PaulineGHG/aucomana), a genome-scale metabolic model of an organism or community that the file does not name. It holds 3 reactions and 2 genes.

1. GTP cyclohydrolase II (GTP-CYCLOHYDRO-II-RXN)
   3 H2O + GTP → 2 H+ + diphosphate + 2,5-diamino-6-(5-phospho-D-ribosylamino)pyrimidin-4(3H)-one + formate  (cytosol)
   Genes: EC042_1402

2. fused diaminohydroxyphosphoribosylaminopyrimidine deaminase; 5-amino-6-(5-phosphoribosylamino) uracil reductase (RIBOFLAVINSYNDEAM-RXN)
   H+ + H2O + 2,5-diamino-6-(5-phospho-D-ribosylamino)pyrimidin-4(3H)-one → 5-amino-6-(5-phospho-D-ribosylamino)uracil + ammonium  (cytosol)
   Genes: EC042_0449

3. fused diaminohydroxyphosphoribosylaminopyrimidine deaminase; 5-amino-6-(5-phosphoribosylamino) uracil reductase (RIBOFLAVINSYNREDUC-RXN)
   5-amino-6-(5-phospho-D-ribosylamino)uracil + NADPH + H+ → 5-amino-6-(5-phospho-D-ribitylamino)uracil + NADP+  (cytosol)
   Genes: EC042_0449